Phosphatidylethanolamine Biosynthesis PE(20:4(5Z,8Z,11Z,14Z)/20:1(11Z)) (PW168645)

Organism: Rattus norvegicus
Category: Metabolic
Propagated by homology from PW016433

Summary:
Phosphatidylethanolamines (PE) are a class of phospholipids that incorporate a phosphoric acid headgroup into a diacylglycerol backbone. They are the second most abundant phospholipid in eukaryotic cell membranes, and contrary to phosphatidylcholine, it is concentrated with phosphatidylserine in the cell membrane's inner leaflet. In Homo sapiens, there exist two phosphatidylethanolamine biosynthesis pathways. In the visualization, all enzymes that are dark green in colour are membrane-localized. The first pathway synthesizes phosphatidylethanolamine from ethanolamine via the Kennedy pathway. First, the cytosol-localized enzyme choline/ethanolamine kinase catalyzes the conversion of choline into phosphocholine. Second, choline-phosphate cytidylyltransferase, localized to the endoplasmic reticulum membrane, catalyzes the conversion of phosphocholine to CDP-choline. Last, choline/ethanolaminephosphotransferase catalyzes phosphatidylcholine biosynthesis from CDP-choline. It requires either magnesium or manganese ions as cofactors. Phosphatidylethanolamine is also synthesized from phosphatidylserine at the mitochondrial inner membrane by phosphatidylserine decarboxylase. Phosphatidylserine, itself, is synthesized using a base-exchange reaction with phosphatidylcholine. This reaction is catalyzed by phosphatidylserine synthase which is located in the endoplasmic reticulum membrane.

Reactions among these elements:
1. Ethanolamine + Adenosine triphosphate => O-Phosphoethanolamine + Adenosine diphosphate + Hydrogen Ion; catalysed by Choline/ethanolamine kinase (Chka)
2. CDP-ethanolamine + DG(20:4(5Z,8Z,11Z,14Z)/20:1(11Z)/0:0) => Cytidine monophosphate + PE(20:4(5Z,8Z,11Z,14Z)/20:1(11Z)); catalysed by Choline/ethanolaminephosphotransferase
3. PC(20:4(5Z,8Z,11Z,14Z)/20:1(11Z)) + L-Serine => Choline + PS(20:4(5Z,8Z,11Z,14Z)/20:1(11Z)); catalysed by Phosphatidylserine synthase
4. PS(20:4(5Z,8Z,11Z,14Z)/20:1(11Z)) => PE(20:4(5Z,8Z,11Z,14Z)/20:1(11Z)) + Carbon dioxide; catalysed by Phosphatidylserine decarboxylase

Proteins:
Choline/ethanolamine kinase; Choline-phosphate cytidylyltransferase B; PhosphatidylSerine SYnthase; Choline/EthanolaminePhosphoTransferase

Genes in the diagram:
Etnk2, Pcyt1b, Ptdss1, Pisd, Selenoi

Metabolites:
Adenosine diphosphate; Adenosine triphosphate; Carbon dioxide; CDP-ethanolamine; Choline; Cytidine monophosphate; Cytidine triphosphate; DG(20:4(5Z,8Z,11Z,14Z)/20:1(11Z)/0:0); Ethanolamine; Hydrogen Ion; L-Serine; O-Phosphoethanolamine; PC(20:4(5Z,8Z,11Z,14Z)/20:1(11Z)); PE(20:4(5Z,8Z,11Z,14Z)/20:1(11Z)); Phosphatidylcholine; PS(20:4(5Z,8Z,11Z,14Z)/20:1(11Z)); Pyrophosphate